CC (cumbof/muODE): reductive acetyl coenzyme A pathway I (homoacetogenic bacteria)
Organism: an organism or community that the file does not name
3 reactions and 2 genes.

1. Formate:tetrahydrofolate ligase (ADP-forming) (rxn00690_c0), EC 6.3.4.3
   ATP + Formate + Tetrahydrofolate → Phosphate + ADP + 10-Formyltetrahydrofolate  (cytosol)
   Genes: CP102277_1_1375
   KEGG R00943; MetaNetX MNXR99672

2. 5,10-Methenyltetrahydrofolate 5-hydrolase(decyclizing) (rxn01211_c0), EC 3.5.4.9
   H2O + 5-10-Methenyltetrahydrofolate ⇌ H+ + 10-Formyltetrahydrofolate  (cytosol)
   Genes: CP102277_1_2027
   KEGG R01655; MetaNetX MNXR101748

3. 5,10-methylenetetrahydrofolate:NADP+ oxidoreductase (rxn00907_c0), EC 1.5.1.5
   NADP + 5-10-Methylenetetrahydrofolate ⇌ NADPH + 5-10-Methenyltetrahydrofolate  (cytosol)
   Genes: CP102277_1_2027
   KEGG R01220; MetaNetX MNXR101749

Genes: CP102277_1_1375, CP102277_1_2027